Biotin metabolism in Spirochaeta africana (strain ATCC 700263 / DSM 8902 / Z-7692)
Subsystem of Path2Models BMID000000142387, a genome-scale metabolic model of Spirochaeta africana (strain ATCC 700263 / DSM 8902 / Z-7692). It holds 8 reactions and 6 genes.
The model assigns no subsystems; reactions are grouped by the KEGG pathway of their KEGG reaction, so a group may be only a fragment of its pathway. Arrows are two-way because the pipeline did not curate directions.

reaction | equation | compartment | EC | gene rule | PMID
Biotinyl-5'-AMP:apo-[carboxylase] ligase (AMP-forming) | H(+) + AMP + Holo-[carboxylase] ⇌ biotinyl-5'-AMP + Apo-[carboxylase] | intracellular | 6.3.4.10, 6.3.4.11, 6.3.4.15, 6.3.4.9 | Spiaf_1318 | -
biotin:CoA ligase (AMP-forming) | H(+) + ATP + biotin ⇌ diphosphate(3-) + biotinyl-5'-AMP | intracellular | 6.2.1.11, 6.3.4.10, 6.3.4.11, 6.3.4.15, 6.3.4.9 | Spiaf_1318 | -
3-hydroxyglutaryl-[acp]-methyl-ester:NADP+ oxidoreductase | H(+) + NADPH + 3-Ketoglutaryl-[acp] methyl ester ⇌ NADP(+) + 3-Hydroxyglutaryl-[acp] methyl ester | intracellular | 1.1.1.100 | Spiaf_0248 or Spiaf_1413 | -
3-hydroxyglutaryl-[acp]-methyl-ester hydro-lyase | H2O + Enoylglutaryl-[acp] methyl ester ⇌ 3-Hydroxyglutaryl-[acp] methyl ester | intracellular | 4.2.1.59 | Spiaf_2215 or Spiaf_2285 | -
3-hydroxypimeloyl-[acp]-methyl-ester:NADP+ oxidoreductase | H(+) + NADPH + 3-Ketopimeloyl-[acp] methyl ester ⇌ NADP(+) + 3-Hydroxypimeloyl-[acp] methyl ester | intracellular | 1.1.1.100 | Spiaf_0248 or Spiaf_1413 | -
3-hydroxypimeloyl-[acp]-methyl-ester hydro-lyase | H2O + Enoylpimeloyl-[acp] methyl ester ⇌ 3-Hydroxypimeloyl-[acp] methyl ester | intracellular | 4.2.1.59 | Spiaf_2215 or Spiaf_2285 | -
glutaryl-[acp]-methyl-ester:malonyl-[acyl-carrier protein] C-acyltransferase (decarboxylating) | CO(2) + holo-[acyl-carrier protein] + 3-Ketopimeloyl-[acp] methyl ester ⇌ carboxyacetyl-[acyl-carrier protein] + Glutaryl-[acp] methyl ester | intracellular | 2.3.1.179, 2.3.1.41 | Spiaf_0249 | -
malonyl-[acyl-carrier protein]-methyl-ester:malonyl-[acyl-carrier protein] C-acyltransferase | CO(2) + holo-[acyl-carrier protein] + 3-Ketoglutaryl-[acp] methyl ester ⇌ carboxyacetyl-[acyl-carrier protein] + Malonyl-[acp] methyl ester | intracellular | 2.3.1.179, 2.3.1.41 | Spiaf_0249 | -